Valine, leucine and isoleucine degradation - Novosphingobium sp. ES2-1
KEGG pathway novo00280
Organism: Novosphingobium sp. ES2-1 (Prokaryotes > Bacteria > Alphaproteobacteria > Novosphingobium)
The steps and any description are KEGG's general ones. This genome's genes are matched to them by orthology.
Only part of this genome's gene assignments is listed here.
Class: Metabolism > Amino acid metabolism

Propanoyl-CoA metabolism, propanoyl-CoA => succinyl-CoA (module M00741, complete in this genome):
1. Propanoyl-CoA => (S)-Methylmalonyl-CoA. ATP + Propanoyl-CoA + HCO3- <=> ADP + Orthophosphate + (S)-Methylmalonyl-CoA (R01859, EC 6.4.1.3). Catalysed by propionyl-CoA carboxylase alpha subunit: IM701_12405; propionyl-CoA carboxylase beta subunit: IM701_12430.
2. (S)-Methylmalonyl-CoA <=> (R)-Methylmalonyl-CoA. (R)-Methylmalonyl-CoA <=> (S)-Methylmalonyl-CoA (R02765, EC 5.1.99.1). Catalysed by methylmalonyl-CoA/ethylmalonyl-CoA epimerase: mce (IM701_12420).
3. (R)-Methylmalonyl-CoA <=> Succinyl-CoA (R00833, EC 5.4.99.2). Catalysed by methylmalonyl-CoA mutase: scpA (IM701_12415).

Leucine degradation, leucine => acetoacetate + acetyl-CoA (module M00036, partly present):
1. L-Leucine <=> 4-Methyl-2-oxopentanoate. L-Leucine + 2-Oxoglutarate <=> 4-Methyl-2-oxopentanoate + L-Glutamate (R01090, EC 2.6.1.42). Catalysed by branched-chain amino acid aminotransferase: IM701_01435.
2. 4-Methyl-2-oxopentanoate + Enzyme N6-(lipoyl)lysine => [Dihydrolipoyllysine-residue (2-methylpropanoyl)transferase] S-(3-methylbutanoyl)dihydrolipoyllysine. 4-Methyl-2-oxopentanoate + Thiamin diphosphate <=> 3-Methyl-1-hydroxybutyl-ThPP + CO2 (R07601, EC 1.2.4.4). Catalysed by 2-oxoisovalerate dehydrogenase E1 component subunit alpha: IM701_07375; 2-oxoisovalerate dehydrogenase E1 component subunit beta: IM701_07370; 2-oxoisovalerate dehydrogenase E1 component: IM701_03880. Then: 3-Methyl-1-hydroxybutyl-ThPP + Enzyme N6-(lipoyl)lysine <=> [Dihydrolipoyllysine-residue (2-methylpropanoyl)transferase] S-(3-methylbutanoyl)dihydrolipoyllysine + Thiamin diphosphate (R07602, EC 1.2.4.4). Catalysed by 2-oxoisovalerate dehydrogenase E1 component subunit alpha: IM701_07375; 2-oxoisovalerate dehydrogenase E1 component subunit beta: IM701_07370; 2-oxoisovalerate dehydrogenase E1 component: IM701_03880.
3. [Dihydrolipoyllysine-residue (2-methylpropanoyl)transferase] S-(3-methylbutanoyl)dihydrolipoyllysine => 3-Methylbutanoyl-CoA + Enzyme N6-(dihydrolipoyl)lysine. 3-Methylbutanoyl-CoA + Enzyme N6-(dihydrolipoyl)lysine <=> CoA + [Dihydrolipoyllysine-residue (2-methylpropanoyl)transferase] S-(3-methylbutanoyl)dihydrolipoyllysine (R04097, EC 2.3.1.168). Catalysed by 2-oxoisovalerate dehydrogenase E2 component (dihydrolipoyl transacylase): IM701_07365.
4. Enzyme N6-(dihydrolipoyl)lysine => Enzyme N6-(lipoyl)lysine. Enzyme N6-(dihydrolipoyl)lysine + NAD+ <=> Enzyme N6-(lipoyl)lysine + NADH + H+ (R07618, EC 1.8.1.4). Catalysed by dihydrolipoyl dehydrogenase: lpdA (IM701_07145), lpdA (IM701_10785).
5. From the product of step 3: 3-Methylbutanoyl-CoA => 3-Methylcrotonyl-CoA. 3-Methylbutanoyl-CoA + FAD <=> 3-Methylcrotonyl-CoA + FADH2 (R04095, EC 1.3.8.4, 1.3.8.7). Catalysed by acyl-CoA dehydrogenase: IM701_03650, IM701_05050, IM701_09250, IM701_11930, IM701_14010; isovaleryl-CoA dehydrogenase: IM701_09605.
6. 3-Methylcrotonyl-CoA => 3-Methylglutaconyl-CoA. ATP + 3-Methylcrotonyl-CoA + HCO3- <=> ADP + Orthophosphate + 3-Methylglutaconyl-CoA (R04138, EC 6.4.1.4). Catalysed by 3-methylcrotonyl-CoA carboxylase alpha subunit: IM701_09620; 3-methylcrotonyl-CoA carboxylase beta subunit: IM701_09615.
7. 3-Methylglutaconyl-CoA <=> (S)-3-Hydroxy-3-methylglutaryl-CoA. Reaction R02085.
8. (S)-3-Hydroxy-3-methylglutaryl-CoA => Acetoacetate. (S)-3-Hydroxy-3-methylglutaryl-CoA <=> Acetyl-CoA + Acetoacetate (R01360, EC 4.1.3.4). Catalysed by hydroxymethylglutaryl-CoA lyase: IM701_00075.

Further reactions:
* 3-Methyl-2-oxobutanoic acid + Thiamin diphosphate => 2-Methyl-1-hydroxypropyl-ThPP. 3-Methyl-2-oxobutanoic acid + Thiamin diphosphate <=> 2-Methyl-1-hydroxypropyl-ThPP + CO2 (R07599, EC 1.2.4.4). Catalysed by 2-oxoisovalerate dehydrogenase E1 component subunit alpha: IM701_07375; 2-oxoisovalerate dehydrogenase E1 component subunit beta: IM701_07370; 2-oxoisovalerate dehydrogenase E1 component: IM701_03880.
* 2-Methyl-1-hydroxypropyl-ThPP + Enzyme N6-(lipoyl)lysine <=> [Dihydrolipoyllysine-residue (2-methylpropanoyl)transferase] S-(2-methylpropanoyl)dihydrolipoyllysine + Thiamin diphosphate (R07600, EC 1.2.4.4). Catalysed by 2-oxoisovalerate dehydrogenase E1 component subunit alpha: IM701_07375; 2-oxoisovalerate dehydrogenase E1 component subunit beta: IM701_07370; 2-oxoisovalerate dehydrogenase E1 component: IM701_03880.
* (S)-3-Methyl-2-oxopentanoic acid + Thiamin diphosphate => 2-Methyl-1-hydroxybutyl-ThPP. (S)-3-Methyl-2-oxopentanoic acid + Thiamin diphosphate <=> 2-Methyl-1-hydroxybutyl-ThPP + CO2 (R07603, EC 1.2.4.4). Catalysed by 2-oxoisovalerate dehydrogenase E1 component subunit alpha: IM701_07375; 2-oxoisovalerate dehydrogenase E1 component subunit beta: IM701_07370; 2-oxoisovalerate dehydrogenase E1 component: IM701_03880.
* Enzyme N6-(lipoyl)lysine + 2-Methyl-1-hydroxybutyl-ThPP => [Dihydrolipoyllysine-residue (2-methylpropanoyl)transferase] S-(2-methylbutanoyl)dihydrolipoyllysine + Thiamin diphosphate. 2-Methyl-1-hydroxybutyl-ThPP + Enzyme N6-(lipoyl)lysine <=> [Dihydrolipoyllysine-residue (2-methylpropanoyl)transferase] S-(2-methylbutanoyl)dihydrolipoyllysine + Thiamin diphosphate (R07604, EC 1.2.4.4). Catalysed by 2-oxoisovalerate dehydrogenase E1 component subunit alpha: IM701_07375; 2-oxoisovalerate dehydrogenase E1 component subunit beta: IM701_07370; 2-oxoisovalerate dehydrogenase E1 component: IM701_03880.
* [Dihydrolipoyllysine-residue (2-methylpropanoyl)transferase] S-(2-methylbutanoyl)dihydrolipoyllysine => (S)-2-Methylbutanoyl-CoA + Enzyme N6-(dihydrolipoyl)lysine. (S)-2-Methylbutanoyl-CoA + Enzyme N6-(dihydrolipoyl)lysine <=> CoA + [Dihydrolipoyllysine-residue (2-methylpropanoyl)transferase] S-(2-methylbutanoyl)dihydrolipoyllysine (R03174, EC 2.3.1.168). Catalysed by 2-oxoisovalerate dehydrogenase E2 component (dihydrolipoyl transacylase): IM701_07365.
* (S)-2-Methylbutanoyl-CoA => 2-Methylbut-2-enoyl-CoA. (S)-2-Methylbutanoyl-CoA + Acceptor <=> 2-Methylbut-2-enoyl-CoA + Reduced acceptor (R03172, EC 1.3.8.7). Catalysed by acyl-CoA dehydrogenase: IM701_03650, IM701_05050, IM701_09250, IM701_11930, IM701_14010.
* 2-Methylbut-2-enoyl-CoA => (2S,3S)-3-Hydroxy-2-methylbutanoyl-CoA. (2S,3S)-3-Hydroxy-2-methylbutanoyl-CoA <=> 2-Methylbut-2-enoyl-CoA + H2O (R04204, EC 4.2.1.17). Catalysed by enoyl-CoA hydratase: IM701_12155.
* 2-Methylacetoacetyl-CoA => Propanoyl-CoA + Acetyl-CoA. Propanoyl-CoA + Acetyl-CoA <=> CoA + 2-Methylacetoacetyl-CoA (R00927, EC 2.3.1.16). Catalysed by acetyl-CoA acyltransferase: IM701_04010, IM701_12120, IM701_15485, IM701_15525, IM701_20405, IM701_20440.
* Acetyl-CoA <=> Acetoacetyl-CoA. 2 Acetyl-CoA <=> CoA + Acetoacetyl-CoA (R00238, EC 2.3.1.16, 2.3.1.9). Catalysed by acetyl-CoA C-acetyltransferase: IM701_05075, IM701_05700, IM701_05915, IM701_11935, IM701_12425, IM701_20360; acetyl-CoA acyltransferase: IM701_04010, IM701_12120, IM701_15485, IM701_15525, IM701_20405, IM701_20440.
* [Dihydrolipoyllysine-residue (2-methylpropanoyl)transferase] S-(2-methylpropanoyl)dihydrolipoyllysine => 2-Methylpropanoyl-CoA + Enzyme N6-(dihydrolipoyl)lysine. 2-Methylpropanoyl-CoA + Enzyme N6-(dihydrolipoyl)lysine <=> CoA + [Dihydrolipoyllysine-residue (2-methylpropanoyl)transferase] S-(2-methylpropanoyl)dihydrolipoyllysine (R02662, EC 2.3.1.168). Catalysed by 2-oxoisovalerate dehydrogenase E2 component (dihydrolipoyl transacylase): IM701_07365.
* 2-Methylpropanoyl-CoA => 2-Methylprop-2-enoyl-CoA. 2-Methylpropanoyl-CoA + Acceptor <=> 2-Methylprop-2-enoyl-CoA + Reduced acceptor (R02661, EC 1.3.8.7). Catalysed by acyl-CoA dehydrogenase: IM701_03650, IM701_05050, IM701_09250, IM701_11930, IM701_14010.
* 2-Methylprop-2-enoyl-CoA => (S)-3-Hydroxyisobutyryl-CoA. 2-Methylprop-2-enoyl-CoA + H2O <=> (S)-3-Hydroxyisobutyryl-CoA (R04224, EC 4.2.1.17). Catalysed by enoyl-CoA hydratase: IM701_12155.
* (S)-3-Hydroxyisobutyrate <=> (S)-Methylmalonate semialdehyde. (S)-3-Hydroxyisobutyrate + NAD+ <=> (S)-Methylmalonate semialdehyde + NADH + H+ (R05066, EC 1.1.1.31). Catalysed by 3-hydroxyisobutyrate dehydrogenase: mmsB (IM701_12150).
* (S)-Methylmalonate semialdehyde => Methylmalonate. (S)-Methylmalonate semialdehyde + NAD+ + H2O <=> Methylmalonate + NADH + H+ (R03869, EC 1.2.1.3). Catalysed by aldehyde dehydrogenase (NAD+): IM701_05120, IM701_11195, IM701_16415.
* Methylmalonate => (R)-Methylmalonyl-CoA. Methylmalonate + CoA + ATP <=> (R)-Methylmalonyl-CoA + AMP + Diphosphate (R03383, EC 6.2.1.-). Catalysed by malonyl-CoA/methylmalonyl-CoA synthetase: IM701_15670.
* 3-Methylcrotonyl-CoA <=> 3-Hydroxyisovaleryl-CoA. 3-Hydroxyisovaleryl-CoA <=> 3-Methylcrotonyl-CoA + H2O (R04137, EC 4.2.1.17). Catalysed by enoyl-CoA hydratase: IM701_12155.
* Acetoacetate <=> Acetoacetyl-CoA. Succinyl-CoA + Acetoacetate <=> Succinate + Acetoacetyl-CoA (R00410, EC 2.8.3.5). Catalysed by 3-oxoacid CoA-transferase subunit A: IM701_01205; 3-oxoacid CoA-transferase subunit B: IM701_01215.
* L-Valine <=> 3-Methyl-2-oxobutanoic acid. L-Valine + 2-Oxoglutarate <=> 3-Methyl-2-oxobutanoic acid + L-Glutamate (R01214, EC 2.6.1.42). Catalysed by branched-chain amino acid aminotransferase: IM701_01435.
* 2-Methyl-3-oxopropanoate => Propanoyl-CoA. 2-Methyl-3-oxopropanoate + CoA + NAD+ <=> Propanoyl-CoA + CO2 + NADH + H+ (R00922, EC 1.2.1.27). Catalysed by malonate-semialdehyde dehydrogenase (acetylating) / methylmalonate-semialdehyde dehydrogenase: IM701_12180.
* L-Isoleucine <=> (S)-3-Methyl-2-oxopentanoic acid. L-Isoleucine + 2-Oxoglutarate <=> (S)-3-Methyl-2-oxopentanoic acid + L-Glutamate (R02199, EC 2.6.1.42). Catalysed by branched-chain amino acid aminotransferase: IM701_01435.

Modules complete in this genome:
* Propanoyl-CoA metabolism, propanoyl-CoA => succinyl-CoA (M00741)
